370_genome (pavan-kumar-s/community_modelling): 1,3-propanediol biosynthesis (engineered)
Organism: an organism or community that the file does not name
31 reactions and 5 genes.

1. ATP:D-glucose 6-phosphotransferase (rxn00216_c0), EC 2.7.1.1, 2.7.1.2
   D-Glucose + ATP → H+ + ADP + D-glucose-6-phosphate  (cytosol)
   Genes: NODE_2_327151_326216

2. D-glucose-6-phosphate aldose-ketose-isomerase (rxn00558_c0), EC 5.3.1.9
   D-glucose-6-phosphate ⇌ D-fructose-6-phosphate  (cytosol)
   Genes: NODE_3_41429_39759

3. ATP:D-fructose-6-phosphate 1-phosphotransferase (rxn00545_c0), EC 2.7.1.11
   ATP + D-fructose-6-phosphate → H+ + ADP + D-fructose-1,6-bisphosphate  (cytosol)

4. D-fructose-1,6-bisphosphate D-glyceraldehyde-3-phosphate-lyase (glycerone-phosphate-forming) (rxn00786_c0), EC 4.1.2.13, 4.1.2.7
   D-fructose-1,6-bisphosphate ⇌ Glycerone-phosphate + Glyceraldehyde3-phosphate  (cytosol)
   Genes: NODE_3_341801_342814

5. sn-Glycerol-3-phosphate:NAD+ 2-oxidoreductase (rxn00611_c0), EC 1.1.1.8
   H+ + NADH + Glycerone-phosphate → NAD + Glycerol-3-phosphate  (cytosol)
   Genes: NODE_3_122743_121745

6. sn-glycerol-3-phosphate phosphohydrolase (rxn00610_c0), EC 3.1.3.21
   H2O + Glycerol-3-phosphate → Phosphate + Glycerol  (cytosol)
   Genes: NODE_1_285916_286941

7. Sedoheptulose 1,7-bisphosphate D-glyceraldehyde-3-phosphate-lyase (rxn01334_c0), EC 4.1.2.13, 4.1.2.7
   Sedoheptulose 1,7-bisphosphate ⇌ D-Erythrose4-phosphate + Glycerone-phosphate  (cytosol)
   Genes: NODE_3_341801_342814

8. D-Fructose 1-phosphate D-glyceraldehyde-3-phosphate-lyase (rxn01870_c0), EC 4.1.2.13, 4.1.2.7
   D-fructose-1-phosphate ⇌ Glycerone-phosphate + D-Glyceraldehyde  (cytosol)
   Genes: NODE_3_341801_342814

9. beta-D-fructose-1,6-bisphosphate D-glyceraldehyde-3-phosphate-lyase (glycerone-phosphate-forming) (rxn15116_c0), EC 4.1.2.13, 4.1.2.7
   1,6-di-O-phosphonato-beta-D-fructofuranose ⇌ Glycerone-phosphate + Glyceraldehyde3-phosphate  (cytosol)
   Genes: NODE_3_341801_342814

10. CTP:D-fructose-6-phosphate 1-phosphotransferase (rxn00554_c0), EC 2.7.1.11
   CTP + D-fructose-6-phosphate → H+ + CDP + D-fructose-1,6-bisphosphate  (cytosol)

11. UTP:D-fructose-6-phosphate 1-phosphotransferase (rxn00556_c0), EC 2.7.1.11
   UTP + D-fructose-6-phosphate → H+ + UDP + D-fructose-1,6-bisphosphate  (cytosol)

12. ITP:D-fructose-6-phosphate 1-phosphotransferase (rxn00557_c0), EC 2.7.1.11
   ITP + D-fructose-6-phosphate → H+ + IDP + D-fructose-1,6-bisphosphate  (cytosol)

13. beta-D-Glucose 6-phosphate ketol-isomerase (rxn02380_c0), EC 5.3.1.9
   beta-D-Glucose 6-phosphate ⇌ D-fructose-6-phosphate  (cytosol)
   Genes: NODE_3_41429_39759

14. alpha-D-Glucose 6-phosphate ketol-isomerase (rxn01977_c0), EC 5.3.1.9
   D-glucose-6-phosphate ⇌ beta-D-Glucose 6-phosphate  (cytosol)
   Genes: NODE_3_41429_39759

15. ATP:beta-D-glucose 6-phosphotransferase (rxn01169_c0), EC 2.7.1.1, 2.7.1.2
   beta-D-Glucose + ATP → H+ + ADP + beta-D-Glucose 6-phosphate  (cytosol)
   Genes: NODE_2_327151_326216

16. ATP:Sedoheptulose 7-phosphate 1-phosphotransferase (rxn01343_c0), EC 2.7.1.11
   ATP + Sedoheptulose7-phosphate → H+ + ADP + Sedoheptulose 1,7-bisphosphate  (cytosol)

17. CTP:Sedoheptulose 7-phosphate 1-phosphotransferase (rxn01346_c0), EC 2.7.1.11
   CTP + Sedoheptulose7-phosphate → H+ + CDP + Sedoheptulose 1,7-bisphosphate  (cytosol)

18. UTP:Sedoheptulose 7-phosphate 1-phosphotransferase (rxn01347_c0), EC 2.7.1.11
   UTP + Sedoheptulose7-phosphate → H+ + UDP + Sedoheptulose 1,7-bisphosphate  (cytosol)

19. ITP:Sedoheptulose 7-phosphate 1-phosphotransferase (rxn01348_c0), EC 2.7.1.11
   ITP + Sedoheptulose7-phosphate → H+ + IDP + Sedoheptulose 1,7-bisphosphate  (cytosol)

20. ATP:D-tagatose-6-phosphate 1-phosphotransferase (rxn02314_c0), EC 2.7.1.11
   ATP + D-Tagatose 6-phosphate → H+ + ADP + D-Tagatose 1,6-biphosphate  (cytosol)

21. CTP:D-Tagatose 6-phosphate 1-phosphotransferase (rxn02315_c0), EC 2.7.1.11
   CTP + D-Tagatose 6-phosphate → H+ + CDP + D-Tagatose 1,6-biphosphate  (cytosol)

22. UTP:D-Tagatose 6-phosphate 1-phosphotransferase (rxn02316_c0), EC 2.7.1.11
   UTP + D-Tagatose 6-phosphate → H+ + UDP + D-Tagatose 1,6-biphosphate  (cytosol)

23. ITP:D-Tagatose 6-phosphate 1-phosphotransferase (rxn02317_c0), EC 2.7.1.11
   ITP + D-Tagatose 6-phosphate → H+ + IDP + D-Tagatose 1,6-biphosphate  (cytosol)

24. sn-glycerol-1-phosphate phosphohydrolase (rxn14260_c0), EC 3.1.3.21
   H2O + DL-Glyceryl 1-phosphate → H+ + Phosphate + Glycerol  (cytosol)
   Genes: NODE_1_285916_286941

25. ATP:alpha-D-glucose 6-phosphotransferase (rxn15249_c0), EC 2.7.1.1, 2.7.1.2
   ATP + ALPHA-D-GLUCOSE → H+ + ADP + 6-O-phosphonato-alpha-D-glucopyranose  (cytosol)
   Genes: NODE_2_327151_326216

26. alpha-D-Glucose 6-phosphate ketol-isomerase (rxn15364_c0), EC 5.3.1.9
   6-O-phosphonato-alpha-D-glucopyranose ⇌ 6-O-phosphonato-beta-D-fructofuranose  (cytosol)
   Genes: NODE_3_41429_39759

27. CTP:D-fructose-6-phosphate 1-phosphotransferase (rxn15063_c0), EC 2.7.1.11
   CTP + 6-O-phosphonato-beta-D-fructofuranose → H+ + CDP + 1,6-di-O-phosphonato-beta-D-fructofuranose  (cytosol)

28. UTP:D-fructose-6-phosphate 1-phosphotransferase (rxn15065_c0), EC 2.7.1.11
   UTP + 6-O-phosphonato-beta-D-fructofuranose → H+ + UDP + 1,6-di-O-phosphonato-beta-D-fructofuranose  (cytosol)

29. ITP:D-fructose-6-phosphate 1-phosphotransferase (rxn15066_c0), EC 2.7.1.11
   ITP + 6-O-phosphonato-beta-D-fructofuranose → H+ + IDP + 1,6-di-O-phosphonato-beta-D-fructofuranose  (cytosol)

30. ATP:D-fructose-6-phosphate 1-phosphotransferase (rxn15493_c0), EC 2.7.1.11
   ATP + 6-O-phosphonato-beta-D-fructofuranose → H+ + ADP + 1,6-di-O-phosphonato-beta-D-fructofuranose  (cytosol)

31. alpha-glycerophosphatase (rxn19850_c0), EC 3.1.3.21
   H2O + 2,3-dihydroxypropyl phosphate → Phosphate + Glycerol  (cytosol)
   Genes: NODE_1_285916_286941

Genes: NODE_2_327151_326216, NODE_3_41429_39759, NODE_1_285916_286941, NODE_3_122743_121745, NODE_3_341801_342814